Imatm1 (ssbio/Alveolar-Macrophage): Glycine, serine and threonine metabolism
Organism: Homo sapiens
12 reactions and 20 genes.

1. ATP:(R)-glycerate 3-phosphotransferase, EC 2.7.1.31
   ATP + glycerate -> 3-phospho-D-glycerate + ADP + H+  (mitochondria)
   Genes: GLYCTK
   Evidence: PMID 16753811, 216417, 2537226, 6252205

2. MAR03750, EC 2.3.1.13
   CoA + H+ + isobutyrylglycine <-> glycine + isobutyryl-CoA  (mitochondria)
   Genes: GLYAT or GLYATL2 or GLYATL1
   Evidence: PMID 3707752

3. succinyl-CoA:glycine C-succinyltransferase (decarboxylating), EC 2.3.1.37
   glycine + H+ + succinyl-CoA -> 5-aminolevulinate + CO2 + CoA  (mitochondria)
   Genes: ALAS1 or ALAS2 or CPNE7
   Evidence: PMID 7592562

4. 5,10-Methylenetetrahydrofolate:glycine hydroxymethyltransferase, EC 2.1.2.1
   5,10-methylene-THF + glycine + H2O <-> serine + THF  (mitochondria)
   Genes: SHMT2
   Evidence: PMID 10762066, 6821365, 8505317

5. MAR03752, EC 1.3.8.5, 1.3.8.1, 1.3.99.12
   FADH2 + methacrylyl-CoA <-> FAD + isobutyryl-CoA  (mitochondria)
   Genes: ACADS or ACADSB
   Evidence: PMID 12855692, 6401712, 6874697, 3597357

6. MAR03784, EC 1.3.8.5, 1.3.8.1, 1.3.99.12
   2-methylbutyryl-CoA + FAD <-> FADH2 + tiglyl-CoA  (mitochondria)
   Genes: ACADS or ACADSB
   Evidence: PMID 6401712

7. L-Serine:pyruvate aminotransferase, EC 2.6.1.51
   pyruvate + serine -> alanine + hydroxypyruvate  (cytosol)
   Genes: AGXT
   Evidence: PMID 10347152, 6469715

8. MAR04199, EC 3.5.1.14
   H2O + N-acetyl-L-alanine <-> acetate + alanine  (cytosol)
   Genes: ACY1
   Evidence: PMID 9518469

9. MAR04584, EC 2.7.3.2
   ATP + creatine <-> ADP + creatine-phosphate + H+  (cytosol)
   Genes: CKM or CKMT2 or CKB or CKMT1A or CKMT1B

10. N,N-dimethylglycine,5,6,7,8-tetrahydrofolate:electron-transferflavoprotein oxidoreductase (demethylating,5,10-methylenetetrahydrofolate-forming), EC 1.5.8.4
   formaldehyde + H+ + NADPH + sarcosine <-> dimethylglycine + H2O + NADP+  (cytosol)
   Genes: PDPR or DMGDH

11. glycolate:NADP+ oxidoreductase, EC 1.1.1.79, 1.1.1.81
   glyoxalate + H+ + NADPH <-> glycolate + NADP+  (cytosol)
   Genes: GRHPR

12. MAR08442, EC 1.2.7.2
   2-oxobutyrate + CoA + NAD+ -> CO2 + NADH + propanoyl-CoA  (cytosol)

Genes: GLYCTK, GLYAT, GLYATL2, GLYATL1, ACADS, ACADSB, AGXT, ACY1, CKM, CKMT2, CKB, CKMT1A, CKMT1B, PDPR, DMGDH, ALAS1, ALAS2, CPNE7, SHMT2, GRHPR